Tetrahydrobiopterin metabolism in Escherichia coli DEC12E
Subsystem of AGORA2 Escherichia coli DEC12E, a genome-scale metabolic model of Escherichia coli DEC12E, version 2.01. It holds 3 reactions and 2 genes.

- 6,7-dihydrobiopterin + H+ + NADH => NAD+ + 5,6,7,8-tetrahydrobiopterin in the cytosol. 6, 7-Dihydropteridine Reductase (EC 1.5.1.34), encoded by BE06_RS02275. MetaNetX MNXR97436.
- GTP + H2O => 7,8-dihydroneopterin 3-triphosphate(4-) + Formate + H+ in the cytosol. GTP Cyclohydrolase I (EC 3.5.4.16), encoded by 868195.3.2648_1.peg. Rhea 17476; KEGG R00424; MetaNetX MNXR100453.
- 6,7-dihydrobiopterin + H+ + NADPH => NADP+ + 5,6,7,8-tetrahydrobiopterin in the cytosol. NADPH:6, 7-Dihydropteridine Oxidoreductase Ec:1.5.1.34, encoded by BE06_RS02275. MetaNetX MNXR105334.